Cardiolipin Biosynthesis CL(8:0/18:2(9Z,11Z)/20:0/25:0) (SMP0701817)

Organism: Rattus norvegicus
Category: Metabolite Pathway / Metabolic
Propagated by homology from SMP0241855

Summary
Cardiolipin (CL) is an important component of the inner mitochondrial membrane where it constitutes about 20% of the total lipid composition. It is essential for the optimal function of numerous enzymes that are involved in mitochondrial energy metabolism (Wikipedia). Cardiolipin biosynthesis occurs mainly in the mitochondria, but there also exists an alternative synthesis route for CDP-diacylglycerol that takes place in the endoplasmic reticulum. This second route may supplement this pathway. All membrane-localized enzymes are coloured dark green in the image. First, dihydroxyacetone phosphate (or glycerone phosphate) from glycolysis is used by the cytosolic enzyme glycerol-3-phosphate dehydrogenase [NAD(+)] to synthesize sn-glycerol 3-phosphate. Second, the mitochondrial outer membrane enzyme glycerol-3-phosphate acyltransferase esterifies an acyl-group to the sn-1 position of sn-glycerol 3-phosphate to form 1-acyl-sn-glycerol 3-phosphate (lysophosphatidic acid or LPA). Third, the enzyme 1-acyl-sn-glycerol-3-phosphate acyltransferase converts LPA into phosphatidic acid (PA or 1,2-diacyl-sn-glycerol 3-phosphate) by esterifying an acyl-group to the sn-2 position of the glycerol backbone. PA is then transferred to the inner mitochondrial membrane to continue cardiolipin synthesis. Fourth, magnesium-dependent phosphatidate cytidylyltransferase catalyzes the conversion of PA into CDP-diacylglycerol. Fifth, CDP-diacylglycerol--glycerol-3-phosphate 3-phosphatidyltransferase synthesizes phosphatidylglycerophosphate (PGP). Sixth, phosphatidylglycerophosphatase and protein-tyrosine phosphatase dephosphorylates PGP to form phosphatidylglycerol (PG). Last, cardiolipin synthase catalyzes the synthesis of cardiolipin by transferring a phosphatidyl group from a second CDP-diacylglycerol to PG. It requires a divalent metal cation cofactor.

References
PMID 15057822, PMID 22673903, PMID 15489334, PMID 15632090